A KEGG organism pathway
Organism: Carnobacterium sp. PL17GRE32 (Prokaryotes > Bacteria > Bacilli > Carnobacterium)
Genes are placed on KEGG's reference pathway by orthology. The organism may not use every step.

[Reaction sequence 1]
(1) Acetyl-CoA <=> Acetyl phosphate. Acetyl-CoA + Orthophosphate <=> CoA + Acetyl phosphate (R00230, EC 2.3.1.8). Catalysed by phosphate acetyltransferase: pta (FPV25_09045).
(2) Acetyl phosphate <=> Acetate. ATP + Acetate <=> ADP + Acetyl phosphate (R00315, EC 2.7.2.1). Catalysed by acetate kinase: FPV25_01315.

[Further reactions]
- Acetyl-CoA => Malonyl-CoA. ATP + Acetyl-CoA + HCO3- <=> ADP + Orthophosphate + Malonyl-CoA (R00742, EC 6.4.1.2). Catalysed by acetyl-CoA carboxylase, biotin carboxylase subunit: accC (FPV25_01215); acetyl-CoA carboxylase carboxyl transferase subunit alpha: FPV25_01205; acetyl-CoA carboxylase carboxyl transferase subunit beta: FPV25_01210; acetyl-CoA carboxylase biotin carboxyl carrier protein: accB (FPV25_01225).
- Acetoacetyl-CoA => Acetyl-CoA. 2 Acetyl-CoA <=> CoA + Acetoacetyl-CoA (R00238, EC 2.3.1.9). Catalysed by acetyl-CoA C-acetyltransferase: FPV25_00760, FPV25_04360.
- Pyruvate => Oxaloacetate. ATP + Pyruvate + HCO3- <=> ADP + Orthophosphate + Oxaloacetate (R00344, EC 6.4.1.1). Catalysed by pyruvate carboxylase: FPV25_02235.
- Formate + Tetrahydrofolate => 10-Formyltetrahydrofolate. Tetrahydrofolate + Formate + ATP <=> ADP + Orthophosphate + 10-Formyltetrahydrofolate (R00943, EC 6.3.4.3). Catalysed by formate--tetrahydrofolate ligase: FPV25_07940.
- 10-Formyltetrahydrofolate => 5,10-Methenyltetrahydrofolate. 5,10-Methenyltetrahydrofolate + H2O <=> 10-Formyltetrahydrofolate + H+ (R01655, EC 3.5.4.9). Catalysed by methylenetetrahydrofolate dehydrogenase (NADP+) / methenyltetrahydrofolate cyclohydrolase: FPV25_00300.
- 5,10-Methenyltetrahydrofolate => 5,10-Methylenetetrahydrofolate. 5,10-Methylenetetrahydrofolate + NADP+ <=> 5,10-Methenyltetrahydrofolate + NADPH (R01220, EC 1.5.1.5). Catalysed by methylenetetrahydrofolate dehydrogenase (NADP+) / methenyltetrahydrofolate cyclohydrolase: FPV25_00300.
- 5,10-Methylenetetrahydrofolate => 5-Methyltetrahydrofolate. 5-Methyltetrahydrofolate + NAD+ <=> 5,10-Methylenetetrahydrofolate + NADH + H+ (R07168, EC 1.5.1.54). Catalysed by methylenetetrahydrofolate reductase (NADH): metF (FPV25_05985).

Name of this pathway: Carbon fixation pathways in prokaryotes - Carnobacterium sp. PL17GRE32
KEGG pathway carn00720
Class: Metabolism > Energy metabolism

[Modules complete in this genome]
- Phosphate acetyltransferase-acetate kinase pathway, acetyl-CoA => acetate (M00579)
